Organism: Saccharomyces cerevisiae
Category: Metabolic

Summary
The biosynthesis of cardiolipin (CL) begins in the endoplasmic reticulum. Glycerone phosphate interacts with an NADPH resulting in the release of NADP and glycerol 3-phosphate. Glycerol 3-phosphate reacts with glycerol-3-phosphate O-acyltransferase resulting in the release of 1-acyl-sn-glycerol 3-phosphate (lysophosphatidic acid or LysoPA). The resulting compound reacts with an acyl-CoA via lysophosphatidate acyltransferase, resulting in the release of a phosphatidic acid (PA or 1,2-diacyl-sn-glycerol 3-phosphate). Phosphatidic acid is transported to the mitochondrial outer membrane. Once in, it gets transported into the mitochondrial inner membrane. The phosphatidic acid reacts with cytidine triphosphate through a phosphatidate cytidyltransferase resulting in the release of a CDP-diacylglycerol (CDP-DG). The resulting compound reacts with a glycerol 3-phosphate through a CDP-diacylglycerol-glycerol-3-phosphate 3-phosphatidyltransferase resulting in the release of cytidine monophosphate and phosphatidylglycerophosphate (PGP). PGP reacts with phosphatidylglycerophosphatase GEP4 resulting in the release of phosphatidylglycerol (PG). PG reacts with a CDP-DG through a cardiolipin synthase resulting in the release of CL and cytidine monophosphate. Cardiolipin remodelling begins with the removal of an acyl chain to form 1-monolysocardiolipin (1-MLCL) via the lipase Cld1p. This is followed by the enzyme Taz1p transferring an acyl chain from a phospholipid (e.g. phosphatidylcholine) to reform cardiolipin.

Proteins
Glycerol-3-phosphate O-acyltransferase 2 (GPT2, P36148); Glycerol-3-phosphate O-acyltransferase 1 (SCT1, P32784); acyl-CoA:lyso-phospholipid acyltransferase (ALE1, Q08548); Probable 1-acyl-sn-glycerol-3-phosphate acyltransferase (SLC1, P33333); Lipase 4 (TGL4, P36165); Lysophosphatidic acid:oleoyl-CoA acyltransferase 1 (LOA1, Q06508); Lipase 5 (TGL5, Q12043); CDP-diacylglycerol--glycerol-3-phosphate 3-phosphatidyltransferase (PGS1, P25578); Phosphatidate cytidylyltransferase, mitochondrial (TAM41, P53230); Phosphatidylglycerophosphatase GEP4, mitochondrial (GEP4, P38812); Protein UPS1, mitochondrial (UPS1, Q05776); Mitochondrial distribution and morphology protein 34 (MDM34, P53083); Phosphatidate cytidylyltransferase (CDS1, P38221); Mitochondrial distribution and morphology protein 35 (MDM35, O60200); Maintenance of mitochondrial morphology protein 1 (MMM1, P41800); Mitochondrial distribution and morphology protein 10 (MDM10, P18409); Mitochondrial distribution and morphology protein 12 (MDM12, Q92328); Cardiolipin synthase (CMP-forming) (CRD1, Q07560); lipase Cldp1 (CENPK1137D_3078, N1P9W4); transacylase Taz1p (CENPK1137D_1833, N1NWI7)

Metabolites
(2E)-Hexadecenoyl-CoA; 1-MLCL(0:0/16:0/16:0/16:0); 1-palmitoylglycerol 3-phosphate; 2-MLCL(16:0/16:0/16:0/0:0); CDP-DG(15:1(9Z)/15:1(11Z)); CDP-DG(16:1(11Z)/24:1(9Z)); CL(15:1(9Z)/15:1(11Z)/16:1(11Z)/24:1(9Z)); Coenzyme A; Cytidine monophosphate; Cytidine triphosphate; Glycerol 3-phosphate; Glycerone phosphate; Hydrogen Ion; NADP; NADPH; PA(15:1(9Z)/15:1(11Z)); PG(15:1(9Z)/15:1(11Z)); PGP(15:1(9Z)/15:1(11Z)); Palmityl-CoA; Phosphate; Pyrophosphate; Water

Reactions
1. Hydrogen Ion + Glycerone phosphate + NADPH => NADP + Glycerol 3-phosphate
2. (2E)-Hexadecenoyl-CoA + Glycerol 3-phosphate => Coenzyme A + 1-palmitoylglycerol 3-phosphate; catalysed by Glycerol-3-phosphate O-acyltransferase (GPT2, SCT1)
3. Palmityl-CoA + 1-palmitoylglycerol 3-phosphate => Coenzyme A + PA(15:1(9Z)/15:1(11Z)); catalysed by oleoyl-CoA: lysophosphatidate acyltransferase (LOA1, ALE1, TGL4, SLC1, TGL5)
4. Transport: PA(15:1(9Z)/15:1(11Z)) [Mitochondrial Outer Membrane] => PA(15:1(9Z)/15:1(11Z)) [Inner Membrane]; transporter: Ups1/Mdm35p heterodimer (UPS1, MDM35)
5. Transport: PA(15:1(9Z)/15:1(11Z)) [Endoplasmic Reticulum] => PA(15:1(9Z)/15:1(11Z)) [Mitochondrial Outer Membrane]; transporter: ERMES COMPLEX (MMM1, MDM12, MDM10, MDM34)
6. PA(15:1(9Z)/15:1(11Z)) + Cytidine triphosphate + Hydrogen Ion => CDP-DG(15:1(9Z)/15:1(11Z)) + Pyrophosphate; catalysed by Phosphatidate cytidylyltransferase (CDS1, TAM41); EC 2.7.7.41
7. CDP-DG(15:1(9Z)/15:1(11Z)) + Glycerol 3-phosphate => Cytidine monophosphate + Hydrogen Ion + PGP(15:1(9Z)/15:1(11Z)); catalysed by CDP-diacylglycerol--glycerol-3-phosphate 3-phosphatidyltransferase (PGS1); EC 2.7.8.5
8. Water + PGP(15:1(9Z)/15:1(11Z)) => PG(15:1(9Z)/15:1(11Z)) + Phosphate; catalysed by Phosphatidylglycerophosphatase GEP4, mitochondrial (GEP4); EC 3.1.3.27
9. PG(15:1(9Z)/15:1(11Z)) + CDP-DG(16:1(11Z)/24:1(9Z)) => Cytidine monophosphate + CL(15:1(9Z)/15:1(11Z)/16:1(11Z)/24:1(9Z)) + Hydrogen Ion; catalysed by Cardiolipin synthase (CMP-forming) (CRD1); EC 2.7.8.41
10. CL(15:1(9Z)/15:1(11Z)/16:1(11Z)/24:1(9Z)) => CL(15:1(9Z)/15:1(11Z)/16:1(11Z)/24:1(9Z)) (the change is not specified)
11. CL(15:1(9Z)/15:1(11Z)/16:1(11Z)/24:1(9Z)) => 1-MLCL(0:0/16:0/16:0/16:0); catalysed by lipase Cldp1 (CENPK1137D_3078)
12. 1-MLCL(0:0/16:0/16:0/16:0) => 2-MLCL(16:0/16:0/16:0/0:0)
13. 2-MLCL(16:0/16:0/16:0/0:0) => 2-MLCL(16:0/16:0/16:0/0:0) (the change is not specified)
14. 2-MLCL(16:0/16:0/16:0/0:0) => CL(15:1(9Z)/15:1(11Z)/16:1(11Z)/24:1(9Z)); catalysed by transacylase Taz1p (CENPK1137D_1833)

Pathway: Cardiolipin Biosynthesis CL(15:1(9Z)/15:1(11Z)/16:1(11Z)/24:1(9Z)) (SMP0011292, PW012150)